Pathway: Acarbose and validamycin biosynthesis - Delftia sp. UGAL515B_04
KEGG pathway delu00525
Organism: Delftia sp. UGAL515B_04 (Prokaryotes > Bacteria > Betaproteobacteria > Delftia)
Projected from a reference pathway through KEGG orthologs, so not all of it need apply to this organism.
Only part of this genome's gene assignments is listed here.
Class: Metabolism > Biosynthesis of other secondary metabolites

## Reactions
dTDP-glucose => dTDP-4-oxo-6-deoxy-D-glucose. dTDP-glucose <=> dTDP-4-oxo-6-deoxy-D-glucose + H2O (R06513, EC 4.2.1.46). Catalysed by dTDP-glucose 4,6-dehydratase: rfbB (OK021_02045).
